Lactobacillus sakei strain MFPB19 (Tjmoutinho/Lactobacillus): Galactose metabolism
Organism: Latilactobacillus sakei
12 reactions and 9 genes.
The model file names no subsystems; reactions are grouped by the subsystem or pathway that their identifiers have in BiGG, VMH, KEGG or MetaCyc, so a group may be only a fragment of its pathway.

1. UDPglucose 4-epimerase (rxn00214_c), EC 5.1.3.2
   UDP-glucose <=> UDP-galactose  (cytosol)
   Genes: 1599__SBML_DOTHSBML_DOT__peg_._1411 or 1599__SBML_DOTHSBML_DOT__peg_._874

2. UTP:alpha-D-galactose-1-phosphate uridylyltransferase (rxn00355_c), EC 2.7.7.10
   UTP + D-Galactose 1-phosphate <=> PPi + UDP-galactose  (cytosol)
   Genes: 1599__SBML_DOTHSBML_DOT__peg_._875

3. D-Galactose 6-phosphate ketol-isomerase (rxn02318_c), EC 5.3.1.26
   6-Phospho-D-galactose <=> D-Tagatose 6-phosphate  (cytosol)
   Genes: 1599__SBML_DOTHSBML_DOT__peg_._2010

4. UTP:D-Tagatose 6-phosphate 1-phosphotransferase (rxn02316_c), EC 2.7.1.11
   UTP + D-Tagatose 6-phosphate <=> UDP + H+ + D-Tagatose 1,6-biphosphate  (cytosol)
   Genes: 1599__SBML_DOTHSBML_DOT__peg_._1954

5. CTP:D-Tagatose 6-phosphate 1-phosphotransferase (rxn02315_c), EC 2.7.1.11
   CTP + D-Tagatose 6-phosphate <=> H+ + CDP + D-Tagatose 1,6-biphosphate  (cytosol)
   Genes: 1599__SBML_DOTHSBML_DOT__peg_._1954

6. ATP:D-tagatose-6-phosphate 1-phosphotransferase (rxn02314_c), EC 2.7.1.11, 2.7.1.144, 2.7.1.56
   ATP + D-Tagatose 6-phosphate <=> ADP + H+ + D-Tagatose 1,6-biphosphate  (cytosol)
   Genes: 1599__SBML_DOTHSBML_DOT__peg_._1163 or 1599__SBML_DOTHSBML_DOT__peg_._1148 or 1599__SBML_DOTHSBML_DOT__peg_._1954 or 1599__SBML_DOTHSBML_DOT__peg_._873

7. ITP:D-Tagatose 6-phosphate 1-phosphotransferase (rxn02317_c), EC 2.7.1.11
   ITP + D-Tagatose 6-phosphate <=> H+ + IDP + D-Tagatose 1,6-biphosphate  (cytosol)
   Genes: 1599__SBML_DOTHSBML_DOT__peg_._1954

8. a-galactosidase (stachyose) (rxn02596_c), EC 3.2.1.22
   H2O + Stachyose => Galactose + Melitose  (cytosol)
   Genes: 1599__SBML_DOTHSBML_DOT__peg_._1943

9. melibiose galactohydrolase (rxn00817_c), EC 3.2.1.22
   H2O + Melibiose <=> D-Glucose + Galactose  (cytosol)
   Genes: 1599__SBML_DOTHSBML_DOT__peg_._1943

10. ATP:D-galactose 1-phosphotransferase (rxn00808_c), EC 2.7.1.6
   ATP + Galactose <=> ADP + H+ + D-Galactose 1-phosphate  (cytosol)
   Genes: 1599__SBML_DOTHSBML_DOT__peg_._873

11. Raffinose galactohydrolase (rxn00818_c), EC 3.2.1.22
   H2O + Melitose => Sucrose + Galactose  (cytosol)
   Genes: 1599__SBML_DOTHSBML_DOT__peg_._1943

12. rxn03838 (rxn03838_c), EC 3.2.1.22
   H2O + Manninotriose => Galactose + Melibiose  (cytosol)
   Genes: 1599__SBML_DOTHSBML_DOT__peg_._1943

Genes: 1599__SBML_DOTHSBML_DOT__peg_._1954, 1599__SBML_DOTHSBML_DOT__peg_._1163, 1599__SBML_DOTHSBML_DOT__peg_._1148, 1599__SBML_DOTHSBML_DOT__peg_._873, 1599__SBML_DOTHSBML_DOT__peg_._1411, 1599__SBML_DOTHSBML_DOT__peg_._874, 1599__SBML_DOTHSBML_DOT__peg_._2010, 1599__SBML_DOTHSBML_DOT__peg_._1943, 1599__SBML_DOTHSBML_DOT__peg_._875